A KEGG organism pathway
Organism: Bifidobacterium bifidum BGN4 (Prokaryotes > Bacteria > Actinomycetota > Bifidobacterium)
Projected from a reference pathway through KEGG orthologs, so not all of it need apply to this organism.

Reactions
  D-Fructose => D-Fructose 6-phosphate. ATP + D-Fructose <=> ADP + D-Fructose 6-phosphate (R00760, EC 2.7.1.4). Catalysed by fructokinase: kdgK (BBB_0541).
  D-Fructose 1,6-bisphosphate <=> D-Glyceraldehyde 3-phosphate. D-Fructose 1,6-bisphosphate <=> Glycerone phosphate + D-Glyceraldehyde 3-phosphate (R01068, EC 4.1.2.13). Catalysed by fructose-bisphosphate aldolase, class II: fbaA (BBB_0133).
  D-Glyceraldehyde 3-phosphate <=> Glycerone phosphate (R01015, EC 5.3.1.1). Catalysed by triosephosphate isomerase (TIM): tpiA (BBB_0962).
  D-Fructose 1-phosphate <=> Glycerone phosphate + D-Glyceraldehyde (R02568, EC 4.1.2.13). Catalysed by fructose-bisphosphate aldolase, class II: fbaA.

This pathway is Fructose and mannose metabolism - Bifidobacterium bifidum BGN4.
KEGG pathway bbf00051
Class: Metabolism > Carbohydrate metabolism
